Pyridoxin (Vitamin B6) Biosynthesis in Brucella melitensis
Subsystem of Brucella_melitensis_16M_SEED_model (yw595/SEED), a genome-scale metabolic model of Brucella melitensis. It holds 9 reactions and 6 genes.

1. ATP:pyridoxal 5'-phosphotransferase, EC 2.7.1.35
   ATP + Pyridoxal ⇌ ADP + Pyridoxal phosphate  (cytosol)
   Genes: peg.221

2. D-erythrose 4-phosphate:NAD+ oxidoreductase, EC 1.2.1.72
   H2O + NAD + D-Erythrose4-phosphate ⇌ NADH + 2 H+ + 4-Phosphoerythronate  (cytosol)
   Genes: peg.309

3. ATP:pyridoxal 5'-phosphotransferase, EC 2.7.1.35
   ATP + PM ⇌ ADP + Pyridoxamine phosphate  (cytosol)
   Genes: peg.221

4. Pyridoxamine-5'-phosphate:oxygen oxidoreductase (deaminating), EC 1.4.3.5
   H2O + O2 + Pyridoxamine phosphate → NH3 + Pyridoxal phosphate + H2O2  (cytosol)
   Genes: peg.1516

5. ATP:pyridoxal 5'-phosphotransferase, EC 2.7.1.-, 2.7.1.35
   ATP + Pyridoxol ⇌ ADP + Pyridoxine phosphate  (cytosol)
   Genes: peg.221

6. Pyridoxine 5-phosphate:oxygen oxidoreductase (deaminating), EC 1.4.3.5
   O2 + Pyridoxine phosphate → Pyridoxal phosphate + H2O2  (cytosol)
   Genes: peg.1516

7. O-Phospho-4-hydroxy-L-threonine:2-oxoglutarate aminotransferase, EC 2.6.1.52
   2-Oxoglutarate + 4-(Phosphonooxy)-threonine ⇌ L-Glutamate + 2-Oxo-3-hydroxy-4-phosphobutanoate  (cytosol)
   Genes: peg.346

8. pyridoxine 5'-phosphate synthase, EC 2.6.99.2
   1-deoxy-D-xylulose5-phosphate + 3-Amino-2-oxopropyl phosphate → 2 H2O + Phosphate + 2 H+ + Pyridoxine phosphate  (cytosol)
   Genes: peg.620

9. NAD-dependent threonine 4-phosphate dehydrogenase, EC 1.1.1.262
   NAD + 4-(Phosphonooxy)-threonine ⇌ NADH + H+ + 2-Amino-3-oxo-4-phosphonooxybutyrate  (cytosol)
   Genes: peg.1265

Genes: peg.221, peg.309, peg.1516, peg.346, peg.620, peg.1265